# Biosynthesis of secondary metabolites - Takifugu rubripes (torafugu) (part 2 of 3)
KEGG pathway tru01110
Organism: Takifugu rubripes (torafugu) (Eukaryotes > Animals > Fishes > other Teleostei)
Projected from a reference pathway through KEGG orthologs, so not all of it need apply to this organism.

Further reactions
Oxaloacetate <=> Phosphoenolpyruvate. GTP + Oxaloacetate <=> GDP + Phosphoenolpyruvate + CO2 (R00431, EC 4.1.1.32). Catalysed by phosphoenolpyruvate carboxykinase (GTP): pck2 (101070903), pck1 (101071000).
Oxaloacetate <=> Phosphoenolpyruvate. ITP + Oxaloacetate <=> IDP + Phosphoenolpyruvate + CO2 (R00726, EC 4.1.1.32). Catalysed by phosphoenolpyruvate carboxykinase (GTP): pck2, pck1.
Sinapyl alcohol <=> Syringyl lignin (R03919, EC 1.11.1.7). Catalysed by peroxiredoxin 6: 101067965, prdx6 (101076986).
3,4-Dihydroxy-L-phenylalanine <=> Dopamine. 3,4-Dihydroxy-L-phenylalanine <=> Dopamine + CO2 (R02080, EC 4.1.1.28). Catalysed by aromatic-L-amino-acid/L-tryptophan decarboxylase: ddc.
Dopamine <=> 3,4-Dihydroxyphenylacetaldehyde. Dopamine + H2O + Oxygen <=> 3,4-Dihydroxyphenylacetaldehyde + Ammonia + Hydrogen peroxide (R04300, EC 1.4.3.21, 1.4.3.4). Catalysed by monoamine oxidase: maoa (101063937), 105416526; primary-amine oxidase: aoc2 (101069735).
L-Tyrosine <=> 3-(4-Hydroxyphenyl)pyruvate. L-Tyrosine + H2O + Oxygen <=> 3-(4-Hydroxyphenyl)pyruvate + Ammonia + Hydrogen peroxide (R00729, EC 1.4.3.2). Catalysed by L-amino-acid oxidase: 101072153, il4i1 (101072660).
L-Tyrosine <=> 3,4-Dihydroxy-L-phenylalanine. L-Tyrosine + Oxygen <=> 3,4-Dihydroxy-L-phenylalanine + H2O (R00731, EC 1.14.18.1). Catalysed by tyrosinase: tyr (101064772), 101080145.
L-Tyrosine <=> 3-(4-Hydroxyphenyl)pyruvate. L-Tyrosine + 2-Oxoglutarate <=> 3-(4-Hydroxyphenyl)pyruvate + L-Glutamate (R00734, EC 2.6.1.1, 2.6.1.5). Catalysed by tyrosine aminotransferase: tat; aspartate aminotransferase, cytoplasmic: got1, 101072642; aspartate aminotransferase, mitochondrial: got2.
L-Tyrosine <=> Tyramine. L-Tyrosine <=> Tyramine + CO2 (R00736, EC 4.1.1.28). Catalysed by aromatic-L-amino-acid/L-tryptophan decarboxylase: ddc.
Tyramine <=> Dopamine. Tyramine + Oxygen + NADH + H+ <=> Dopamine + NAD+ + H2O (R02383, EC 1.14.18.1). Catalysed by tyrosinase: tyr, 101080145.
L-Tyrosine <=> 3,4-Dihydroxy-L-phenylalanine. L-Tyrosine + Tetrahydrobiopterin + Oxygen <=> 3,4-Dihydroxy-L-phenylalanine + 4a-Hydroxytetrahydrobiopterin (R07212, EC 1.14.16.2). Catalysed by tyrosine 3-monooxygenase: th (101078018), th2 (446095).
Coniferyl alcohol <=> Guaiacyl lignin (R02596, EC 1.11.1.7). Catalysed by peroxiredoxin 6: 101067965, prdx6.
4-Coumaryl alcohol <=> p-Hydroxyphenyl lignin (R04007, EC 1.11.1.7). Catalysed by peroxiredoxin 6: 101067965, prdx6.
Dimethylallyl diphosphate <=> tRNA containing 6-isopentenyladenosine. Dimethylallyl diphosphate + tRNA adenine <=> Diphosphate + tRNA containing 6-isopentenyladenosine (R01122, EC 2.5.1.75). Catalysed by tRNA dimethylallyltransferase: trit1 (101077187).
Menaquinone <=> Menaquinol. Menaquinone + H+ + NADH <=> Menaquinol + NAD+ (R02964, EC 1.6.5.2). Catalysed by NAD(P)H dehydrogenase (quinone): 101071102, nqo1 (101077116).
Menaquinol <=> 2,3-Epoxymenaquinone. 2,3-Epoxymenaquinone + Gla protein + H2O <=> Menaquinol + Gla protein precursor + CO2 + Oxygen (R09991, EC 4.1.1.90). Catalysed by vitamin K-dependent gamma-carboxylase: ggcx (101067681).
Menaquinone <=> 2,3-Epoxymenaquinone. 2,3-Epoxymenaquinone + Dithiothreitol <=> Menaquinone + Oxidized dithiothreitol + H2O (R09992, EC 1.17.4.4). Catalysed by vitamin-K-epoxide reductase (warfarin-sensitive): 115248692, vkorc1 (446034), vkorc1l1 (446035).
Phylloquinol <=> Phylloquinone. Phylloquinone + NADH + H+ <=> Phylloquinol + NAD+ (R03816, EC 1.6.5.2). Catalysed by NAD(P)H dehydrogenase (quinone): 101071102, nqo1.
Phylloquinone <=> Vitamin K1 epoxide. Phylloquinone + Oxidized dithiothreitol + H2O <=> Vitamin K1 epoxide + Dithiothreitol (R03511, EC 1.17.4.4). Catalysed by vitamin-K-epoxide reductase (warfarin-sensitive): 115248692, vkorc1, vkorc1l1.
Phylloquinol <=> Vitamin K1 epoxide. Gla protein + Vitamin K1 epoxide + H2O <=> Gla protein precursor + Phylloquinol + CO2 + Oxygen (R05144, EC 4.1.1.90). Catalysed by vitamin K-dependent gamma-carboxylase: ggcx.
L-Histidine <=> Histamine. L-Histidine <=> Histamine + CO2 (R01167, EC 4.1.1.22). Catalysed by histidine decarboxylase: hdc (101064778).
2-Oxoglutarate <=> Succinyl-CoA. 2-Oxoglutarate + CoA + NAD+ <=> Succinyl-CoA + CO2 + NADH + H+ (R08549, EC 1.2.1.105). Catalysed by 2-oxoglutarate dehydrogenase E1 component: ogdhl (101061778), ogdha (101064136), ogdhb (101068525); dihydrolipoyl dehydrogenase: dld; 2-oxoglutarate dehydrogenase E2 component (dihydrolipoamide succinyltransferase): dlst (101064678), 101067946.
L-Glutamate <=> L-Glutamyl 5-phosphate. ATP + L-Glutamate <=> ADP + L-Glutamyl 5-phosphate (R00239, EC 2.7.2.11). Catalysed by delta-1-pyrroline-5-carboxylate synthetase: aldh18a1 (101062378), 101073205.
L-Glutamate <=> N-Acetyl-L-glutamate. Acetyl-CoA + L-Glutamate <=> CoA + N-Acetyl-L-glutamate (R00259, EC 2.3.1.1). Catalysed by N-acetylglutamate synthase: nags (101068816).
Uroporphyrinogen I <=> Coproporphyrinogen I. Uroporphyrinogen I <=> Coproporphyrinogen I + 4 CO2 (R04972, EC 4.1.1.37). Catalysed by uroporphyrinogen decarboxylase: urod.
Coproporphyrinogen III <=> Coproporphyrin III. Coproporphyrinogen III + 3 Oxygen <=> Coproporphyrin III + 3 Hydrogen peroxide (R04178, EC 1.3.3.15). Catalysed by protoporphyrinogen/coproporphyrinogen III oxidase: ppox.
Heme <=> Biliverdin. Heme + 3 [Reduced NADPH---hemoprotein reductase] + 3 Oxygen <=> Biliverdin + CO + Fe2+ + 3 [Oxidized NADPH---hemoprotein reductase] + 3 H2O (R00311, EC 1.14.14.18). Catalysed by heme oxygenase 1: hmox1b (101070079); heme oxygenase 2: hmox2b (101074254).
Heme <=> Heme O. Heme + H2O + trans,trans-Farnesyl diphosphate <=> Heme O + Diphosphate (R07411, EC 2.5.1.141). Catalysed by heme o synthase: cox10 (101068124).
Heme O <=> Heme A. Heme O + H2O + 2 Acceptor <=> Heme A + 2 Reduced acceptor (R07412, EC 1.17.99.9). Catalysed by heme a synthase: cox15 (101068591).
3-Phospho-D-glycerate <=> 3-Phospho-D-glyceroyl phosphate. ATP + 3-Phospho-D-glycerate <=> ADP + 3-Phospho-D-glyceroyl phosphate (R01512, EC 2.7.2.3). Catalysed by phosphoglycerate kinase: pgk1 (101066505).
3-Phospho-D-glycerate <=> 3-Phosphonooxypyruvate. 3-Phospho-D-glycerate + NAD+ <=> 3-Phosphonooxypyruvate + NADH + H+ (R01513, EC 1.1.1.95). Catalysed by D-3-phosphoglycerate dehydrogenase / 2-oxoglutarate reductase: phgdh (101069266).
L-Serine <=> Pyruvate. L-Serine <=> Pyruvate + Ammonia (R00220, EC 4.3.1.17, 4.3.1.19). Catalysed by threonine dehydratase: 101063567, 115249707; L-serine/L-threonine ammonia-lyase: sdsl (101066181), 101075429, 101078510.
L-Serine <=> O-Phospho-L-serine. O-Phospho-L-serine + H2O <=> L-Serine + Orthophosphate (R00582, EC 3.1.3.3). Catalysed by phosphoserine phosphatase: psph (101075084).
O-Phospho-L-serine <=> 3-Phosphonooxypyruvate. O-Phospho-L-serine + 2-Oxoglutarate <=> 3-Phosphonooxypyruvate + L-Glutamate (R04173, EC 2.6.1.52). Catalysed by phosphoserine aminotransferase: psat1 (101076550).
L-Serine <=> L-Cysteine. L-Serine + Hydrogen sulfide <=> L-Cysteine + H2O (R00891, EC 4.2.1.22). Catalysed by cystathionine beta-synthase: cbsb (101070644), cbsa (101076573).
L-Serine <=> L-Cystathionine. L-Serine + L-Homocysteine <=> L-Cystathionine + H2O (R01290, EC 4.2.1.22). Catalysed by cystathionine beta-synthase: cbsb, cbsa.
L-Cystathionine <=> L-Cysteine. L-Cystathionine + H2O <=> L-Cysteine + Ammonia + 2-Oxobutanoate (R01001, EC 4.4.1.1). Catalysed by cystathionine gamma-lyase: cth (101064271).
L-Cystathionine <=> L-Homocysteine. L-Cystathionine + H2O <=> L-Homocysteine + Ammonia + Pyruvate (R01286, EC 4.4.1.13). Catalysed by kynurenine---oxoglutarate transaminase / cysteine-S-conjugate beta-lyase / glutamine---phenylpyruvate transaminase: kyat1 (101064758), 101066451.
L-Homocysteine <=> L-Methionine. 5-Methyltetrahydrofolate + L-Homocysteine <=> Tetrahydrofolate + L-Methionine (R00946, EC 2.1.1.13). Catalysed by 5-methyltetrahydrofolate--homocysteine methyltransferase: mtr (101062585).
2-Oxo-5-methylthiopentanoic acid <=> Homomethionine. 2-Oxo-5-methylthiopentanoic acid + L-Amino acid <=> Homomethionine + 2-Oxo acid (R08622, EC 2.6.1.-). Catalysed by branched-chain amino acid aminotransferase: bcat1, bcat2.
L-Homocysteine <=> L-Methionine. Betaine + L-Homocysteine <=> N,N-Dimethylglycine + L-Methionine (R02821, EC 2.1.1.5). Catalysed by betaine-homocysteine S-methyltransferase: 101061373, bhmt (101062063).
L-Homocysteine <=> L-Methionine. S-Methyl-L-methionine + L-Homocysteine <=> 2 L-Methionine (R11063, EC 2.1.1.10). Catalysed by homocysteine S-methyltransferase: 101062046.
D-Glycerate <=> 2-Phospho-D-glycerate. D-Glycerate + ATP <=> 2-Phospho-D-glycerate + ADP (R08572, EC 2.7.1.165). Catalysed by glycerate 2-kinase: glyctk (101075542).
2-Phospho-D-glycerate <=> Phosphoenolpyruvate. 2-Phospho-D-glycerate <=> Phosphoenolpyruvate + H2O (R00658, EC 4.2.1.11). Catalysed by enolase 1/2/3: 101068601, 101068874, eno1a (101069815), eno1b (101077734), eno3 (101078650).
2-Phospho-D-glycerate <=> 3-Phospho-D-glycerate (R01518, EC 5.4.2.11). Catalysed by 2,3-bisphosphoglycerate-dependent phosphoglycerate mutase: pgam2 (101061690), 101067231, pgam1b (101071060); bisphosphoglycerate/phosphoglycerate mutase: bpgm (101074347).
Ammonia <=> L-Glutamine. L-Glutamine + H2O <=> L-Glutamate + Ammonia (R00256, EC 3.5.1.2, 6.3.5.5). Catalysed by glutaminase: glsa (101068604), gls2a (101078228), glsb (101079876), glsl (105416912); carbamoyl-phosphate synthase / aspartate carbamoyltransferase / dihydroorotase: cad.
L-Proline <=> (S)-1-Pyrroline-5-carboxylate. L-Proline + NAD+ <=> (S)-1-Pyrroline-5-carboxylate + NADH + H+ (R01248, EC 1.5.1.2). Catalysed by pyrroline-5-carboxylate reductase: pycr3 (101061671), pycr1b (101073537), pycr1a (101075735).
L-Proline <=> (S)-1-Pyrroline-5-carboxylate. L-Proline + NADP+ <=> (S)-1-Pyrroline-5-carboxylate + NADPH + H+ (R01251, EC 1.5.1.2). Catalysed by pyrroline-5-carboxylate reductase: pycr3, pycr1b, pycr1a.
L-Proline <=> (S)-1-Pyrroline-5-carboxylate. L-Proline + Quinone <=> (S)-1-Pyrroline-5-carboxylate + Hydroquinone (R01253, EC 1.5.5.2). Catalysed by proline dehydrogenase: prodhb (101068502), prodha (101078914).
ATP + Glycerol <=> ADP + sn-Glycerol 3-phosphate (R00847, EC 2.7.1.30). Catalysed by glycerol kinase: gk (101062018), 101066554.
ATP + Glycerone <=> ADP + Glycerone phosphate (R01011, EC 2.7.1.29). Catalysed by triose/dihydroxyacetone kinase / FAD-AMP lyase (cyclizing): tkfc (101066405).
ADP <=> ATP. ATP + H2O <=> ADP + Orthophosphate (R00086, EC 3.6.1.15, 3.6.1.5, 3.6.1.-). Catalysed by adenosinetriphosphatase: entpd2 (101074310); apyrase: entpd3 (101070429); nucleoside-triphosphatase: ntpcr (101076458).
ATP + 1-Acylglycerol <=> ADP + 1-Acyl-sn-glycerol 3-phosphate (R02757, EC 2.7.1.94). Catalysed by acylglycerol kinase: agk (101076046).
Links 1-Acylglycerol and Glycerol. 1-Acylglycerol + H2O <=> Glycerol + Fatty acid (R01351, EC 3.1.1.23). Catalysed by acylglycerol lipase: mgll (101068588); abhydrolase domain-containing protein 16A: abhd16a (101073181).
Links Glycerol and D-Glyceraldehyde. Glycerol + NAD+ <=> D-Glyceraldehyde + NADH + H+ (R01036, EC 1.1.1.21). Catalysed by aldehyde reductase: 101070998.
Links D-Glyceraldehyde and D-Glycerate. D-Glyceraldehyde + NAD+ + H2O <=> D-Glycerate + NADH + H+ (R01752, EC 1.2.1.3). Catalysed by aldehyde dehydrogenase (NAD+): aldh3a2b, aldh16a1, 101075052, 101075274, 101077479; aldehyde dehydrogenase family 9 member A1: aldh9a1b, 101068320; aldehyde dehydrogenase family 7 member A1: aldh7a1.
Links Glycerol and Triacylglycerol. Glycerol + Fatty acid <=> Triacylglycerol (R01350, EC 3.1.1.34). Catalysed by lipoprotein lipase: lpla (101062428), lpl2a (101068642).
Links Triacylglycerol and 1,2-Diacyl-sn-glycerol. Triacylglycerol + H2O <=> 1,2-Diacyl-sn-glycerol + Fatty acid (R02250, EC 3.1.1.3). Catalysed by bile salt-stimulated lipase: 101064502, 101069939, 101070169, 115250139; patatin-like phospholipase domain-containing protein 3: pnpla3 (101063598); pancreatic lipase-related protein 1: 101064949; patatin-like phospholipase domain-containing protein 2: pnpla2 (101061643), 101066653, 101066877, pnpla1 (101077770); hepatic triacylglycerol lipase: lipca (101072483); endothelial lipase: lipg (101065931).
1,2-Diacyl-sn-glycerol <=> Phosphatidate. Phosphatidate + H2O <=> 1,2-Diacyl-sn-glycerol + Orthophosphate (R02239, EC 3.1.3.4). Catalysed by phospholipid phosphatase: 101065874, 101066162, plpp2b (101070467), 101070779, plpp3 (101075847), ppap2d (101077623), plpp1a (101079363); phosphatidate phosphatase LPIN: 101063325, lpin1a (101064440), lpin1b (101072572), lpin2 (101076308), 101078839; diacylglycerol diphosphate phosphatase / phosphatidate phosphatase: plpp5 (101065096), plpp4 (101074109).
Phosphatidylserine <=> Phosphatidylethanolamine. Phosphatidylserine <=> Phosphatidylethanolamine + CO2 (R02055, EC 4.1.1.65). Catalysed by phosphatidylserine decarboxylase: pisd (101078531).
Phosphatidylethanolamine <=> Phosphatidate. Phosphatidylethanolamine + H2O <=> Ethanolamine + Phosphatidate (R02051, EC 3.1.4.4). Catalysed by phospholipase D1/2: pld1a (101066096), pld2 (101066278), pld1b (101069674); phospholipase D3/4: pld3 (101075907), pld4 (101077618).
Phosphatidate <=> CDP-diacylglycerol. CTP + Phosphatidate <=> Diphosphate + CDP-diacylglycerol (R01799, EC 2.7.7.41). Catalysed by phosphatidate cytidylyltransferase: cds2 (101072197), cds1 (101080082).
Phosphatidylcholine <=> Phosphatidate. Phosphatidylcholine + H2O <=> Phosphatidate + Choline (R01310, EC 3.1.4.4). Catalysed by phospholipase D1/2: pld1a, pld2, pld1b; phospholipase D3/4: pld3, pld4.
Phosphatidate <=> 1-Acyl-sn-glycerol 3-phosphate. Phosphatidate + CoA <=> 1-Acyl-sn-glycerol 3-phosphate + Acyl-CoA (R02241, EC 2.3.1.51). Catalysed by lysophosphatidate acyltransferase: agpat2 (101079283); lysocardiolipin and lysophospholipid acyltransferase: lclat1 (101078144); lysophospholipid acyltransferase 1/2: mboat2a (101064614), mboat1 (101079439); lysophosphatidic acid acyltransferase / lysophosphatidylinositol acyltransferase: agpat3 (101067599), 101074400, 115249554; lysophosphatidiate acyltransferase: agpat5 (101070275).
1,2-Diacyl-sn-glycerol <=> Phosphatidate. ATP + 1,2-Diacyl-sn-glycerol <=> ADP + Phosphatidate (R02240, EC 2.7.1.107). Catalysed by diacylglycerol kinase (ATP): 101068375, dgkab (101068939), dgkaa (101070734), 101070851, dgki (101070925), dgkq (101071318), dgkzb (101072473), si:dkey-172j4.3 (101073787), dgkg (101074769), dgke (101075856).
Links Triacylglycerol and 1,2-Diacyl-sn-glycerol. Triacylglycerol + CoA <=> 1,2-Diacyl-sn-glycerol + Acyl-CoA (R02251, EC 2.3.1.20). Catalysed by diacylglycerol O-acyltransferase 1: dgat1b (101072465), dgat1a (101079602); diacylglycerol O-acyltransferase 2: mogat3b (101071223), dgat2 (101079383).
Phosphatidylcholine <=> (9Z,12Z,15Z)-Octadecatrienoic acid. Phosphatidylcholine + H2O <=> 1-Acyl-sn-glycero-3-phosphocholine + (9Z,12Z,15Z)-Octadecatrienoic acid (R07859, EC 3.1.1.4). Catalysed by secretory phospholipase A2: pla2g3 (101064910), pla2g10 (101064976), pla2g12b (101075511), pla2g12a (101075616), 101076669, pla2g1b (101077442), 101078276, proca1 (115251584); phospholipase B1, membrane-associated: plb1 (105418815), 115252901, 115252952; cytosolic phospholipase A2: 101065347, pla2g4a (101065943), 101069259, 101070784, 101073653, 115249799; calcium-independent phospholipase A2: pla2g6 (101073182); HRAS-like suppressor 3: 101061427, 101061653.
Phosphatidylcholine <=> (9Z,12Z,15Z)-Octadecatrienoic acid. Phosphatidylcholine + H2O <=> 2-Acyl-sn-glycero-3-phosphocholine + (9Z,12Z,15Z)-Octadecatrienoic acid (R07860, EC 3.1.1.32). Catalysed by HRAS-like suppressor 3: 101061427, 101061653.
Phosphatidylethanolamine <=> 1,2-Diacyl-sn-glycerol. Phosphatidylethanolamine + H2O <=> 1,2-Diacyl-sn-glycerol + Ethanolamine phosphate (R02052, EC 3.1.4.62). Catalysed by sphingomyelin synthase / ceramide phosphoethanolamine synthase / phosphatidylethanolamine phospholipase C: sgms1a (101061029), 101062959, sgms2a (101064260); ceramide phosphoethanolamine synthase / phosphatidylethanolamine phospholipase C: samd8b (101065042), 101069819.
Phosphatidylethanolamine <=> Phosphatidyl-N-methylethanolamine. S-Adenosyl-L-methionine + Phosphatidylethanolamine <=> S-Adenosyl-L-homocysteine + Phosphatidyl-N-methylethanolamine (R02056, EC 2.1.1.17). Catalysed by phosphatidylethanolamine/phosphatidyl-N-methylethanolamine N-methyltransferase: pemt (101076246).
Phosphatidyl-N-methylethanolamine <=> Phosphatidyl-N-dimethylethanolamine. S-Adenosyl-L-methionine + Phosphatidyl-N-methylethanolamine <=> S-Adenosyl-L-homocysteine + Phosphatidyl-N-dimethylethanolamine (R03424, EC 2.1.1.71). Catalysed by phosphatidylethanolamine/phosphatidyl-N-methylethanolamine N-methyltransferase: pemt.
Phosphatidyl-N-dimethylethanolamine <=> Phosphatidylcholine. S-Adenosyl-L-methionine + Phosphatidyl-N-dimethylethanolamine <=> S-Adenosyl-L-homocysteine + Phosphatidylcholine (R01320, EC 2.1.1.71). Catalysed by phosphatidylethanolamine/phosphatidyl-N-methylethanolamine N-methyltransferase: pemt.
Phosphatidylethanolamine <=> 1,2-Diacyl-sn-glycerol. CDP-ethanolamine + 1,2-Diacyl-sn-glycerol <=> CMP + Phosphatidylethanolamine (R02057, EC 2.7.8.1). Catalysed by ethanolaminephosphotransferase: selenoi (101080212); choline/ethanolamine phosphotransferase: cept1b (101078788).
Phosphatidylserine <=> Phosphatidylethanolamine. Phosphatidylethanolamine + L-Serine <=> Phosphatidylserine + Ethanolamine (R07376, EC 2.7.8.29). Catalysed by phosphatidylserine synthase 2: ptdss2 (101080052).
ADP <=> ATP. ATP + NDP <=> ADP + Nucleoside triphosphate (R00331, EC 2.7.4.6). Catalysed by nucleoside-diphosphate kinase: nme7 (101061595), 101061815, nme3 (101065879), nme6 (101065914), 101067543, nme4 (101076410), 101077527, 115249957; adenylate/nucleoside-diphosphate kinase: ak9 (101075395), 115252941.
L-Ornithine <=> L-Glutamate 5-semialdehyde. L-Ornithine + 2-Oxoglutarate <=> L-Glutamate 5-semialdehyde + L-Glutamate (R00667, EC 2.6.1.13). Catalysed by ornithine--oxo-acid transaminase: oat (101078588).
L-Glutamate 5-semialdehyde <=> L-Glutamyl 5-phosphate. L-Glutamate 5-semialdehyde + Orthophosphate + NADP+ <=> L-Glutamyl 5-phosphate + NADPH + H+ (R03313, EC 1.2.1.41). Catalysed by delta-1-pyrroline-5-carboxylate synthetase: aldh18a1, 101073205.
L-Ornithine <=> Putrescine. L-Ornithine <=> Putrescine + CO2 (R00670, EC 4.1.1.17). Catalysed by ornithine decarboxylase: 101061317, odc1 (101062075), 105419493, 105419602, 115249801, 115249802, 115249803.
N-Methylputrescine <=> 1-Methylpyrrolinium. N-Methylputrescine + Oxygen + H+ <=> 1-Methylpyrrolinium + Hydrogen peroxide + Ammonia (R04027, EC 1.4.3.21). Catalysed by primary-amine oxidase: aoc2.
S-Adenosylmethioninamine + Putrescine <=> Spermidine. S-Adenosylmethioninamine + Putrescine <=> 5'-Methylthioadenosine + Spermidine (R01920, EC 2.5.1.16). Catalysed by spermidine synthase: srm (101078452).
sn-Glycerol 3-phosphate <=> Glycerone phosphate. sn-Glycerol 3-phosphate + NAD+ <=> Glycerone phosphate + NADH + H+ (R00842, EC 1.1.1.8). Catalysed by glycerol-3-phosphate dehydrogenase (NAD+): 101066425, 101071719, gpd1 (101079539).
sn-Glycerol 3-phosphate <=> Glycerone phosphate. sn-Glycerol 3-phosphate + FAD <=> Glycerone phosphate + FADH2 (R00848, EC 1.1.5.3). Catalysed by glycerol-3-phosphate dehydrogenase: 101062218, 115246494.
sn-Glycerol 3-phosphate <=> 1-Acyl-sn-glycerol 3-phosphate. sn-Glycerol 3-phosphate + Acyl-CoA <=> 1-Acyl-sn-glycerol 3-phosphate + CoA (R00851, EC 2.3.1.15). Catalysed by glycerol-3-phosphate O-acyltransferase 1/2: gpam (101063042), gpat2 (101079624); glycerol-3-phosphate O-acyltransferase 3/4: gpat4 (101063608), agpat9l (101064137), gpat3 (101077329).
D-Ribulose 5-phosphate <=> D-Xylulose 5-phosphate (R01529, EC 5.1.3.1). Catalysed by ribulose-phosphate 3-epimerase: rpe (101061930).
4-Hydroxy-3-polyprenylbenzoate <=> 3,4-Dihydroxy-5-polyprenylbenzoate. 4-Hydroxy-3-polyprenylbenzoate + 2 Reduced [2Fe-2S] ferredoxin + Oxygen + 2 H+ <=> 3,4-Dihydroxy-5-polyprenylbenzoate + 2 Oxidized [2Fe-2S] ferredoxin + H2O (R08770, EC 1.14.15.45). Catalysed by 4-hydroxy-3-polyprenylbenzoate 5-hydroxylase / 2-methoxy-6-polyprenylphenol 4-hydroxylase: coq6 (101067224).
3,4-Dihydroxy-5-polyprenylbenzoate <=> 3-Methoxy-4-hydroxy-5-polyprenylbenzoate. 3,4-Dihydroxy-5-polyprenylbenzoate + S-Adenosyl-L-methionine <=> 3-Methoxy-4-hydroxy-5-polyprenylbenzoate + S-Adenosyl-L-homocysteine (R08771, EC 2.1.1.114). Catalysed by polyprenyldihydroxybenzoate methyltransferase / 3-demethylubiquinol 3-O-methyltransferase: coq3 (101068003).
3-Methoxy-4-hydroxy-5-polyprenylbenzoate <=> 2-Polyprenyl-6-methoxyphenol. 3-Methoxy-4-hydroxy-5-polyprenylbenzoate <=> 2-Polyprenyl-6-methoxyphenol + CO2 (R08772, EC 4.1.1.130). Catalysed by 4-hydroxy-3-methoxy-5-polyprenylbenzoate decarboxylase: coq4 (101079364).
2-Polyprenyl-6-methoxyphenol <=> 2-Polyprenyl-6-methoxy-1,4-benzoquinone. 2-Polyprenyl-6-methoxyphenol + Oxygen <=> 2-Polyprenyl-6-methoxy-1,4-benzoquinone + H2O (R08773, EC 1.14.13.-). Catalysed by 4-hydroxy-3-polyprenylbenzoate 5-hydroxylase / 2-methoxy-6-polyprenylphenol 4-hydroxylase: coq6.
2-Polyprenyl-6-methoxy-1,4-benzoquinone <=> 2-Polyprenyl-3-methyl-6-methoxy-1,4-benzoquinone. 2-Polyprenyl-6-methoxy-1,4-benzoquinone + S-Adenosyl-L-methionine <=> 2-Polyprenyl-3-methyl-6-methoxy-1,4-benzoquinone + S-Adenosyl-L-homocysteine (R08774). Catalysed by 2-methoxy-6-polyprenyl-1,4-benzoquinol methylase: coq5.
2-Polyprenyl-3-methyl-6-methoxy-1,4-benzoquinone <=> 2-Polyprenyl-3-methyl-5-hydroxy-6-methoxy-1,4-benzoquinone. 2-Polyprenyl-3-methyl-6-methoxy-1,4-benzoquinone + Reduced acceptor + Oxygen <=> 2-Polyprenyl-3-methyl-5-hydroxy-6-methoxy-1,4-benzoquinone + Acceptor + H2O (R08775, EC 1.14.13.-). Catalysed by 3-demethoxyubiquinol 3-hydroxylase: coq7.
2-Polyprenyl-3-methyl-5-hydroxy-6-methoxy-1,4-benzoquinone <=> Ubiquinone. 2-Polyprenyl-3-methyl-5-hydroxy-6-methoxy-1,4-benzoquinone + S-Adenosyl-L-methionine <=> Ubiquinone + S-Adenosyl-L-homocysteine (R08781, EC 2.1.1.64). Catalysed by polyprenyldihydroxybenzoate methyltransferase / 3-demethylubiquinol 3-O-methyltransferase: coq3.
2-Polyprenyl-3-methyl-6-methoxy-1,4-benzoquinone <=> 2-Polyprenyl-3-methyl-5-hydroxy-6-methoxy-1,4-benzoquinone. 2-Polyprenyl-3-methyl-6-methoxy-1,4-benzoquinone + NADH + Oxygen <=> 2-Polyprenyl-3-methyl-5-hydroxy-6-methoxy-1,4-benzoquinone + NAD+ + H2O (R13408, EC 1.14.13.253). Catalysed by 3-demethoxyubiquinone 3-hydroxylase (NADH): coq7.
D-Fructose 6-phosphate <=> D-Fructose 1,6-bisphosphate. ATP + D-Fructose 6-phosphate <=> ADP + D-Fructose 1,6-bisphosphate (R00756, EC 2.7.1.11). Catalysed by 6-phosphofructokinase 1: pfkla (101063190), 101064725, pfkma (101068520), pfkmb (101078111), pfkpa (101078470).
D-Fructose 1,6-bisphosphate <=> Glycerone phosphate + D-Glyceraldehyde 3-phosphate (R01068, EC 4.1.2.13). Catalysed by fructose-bisphosphate aldolase, class I: aldob (101070601), aldoab (101071185), aldocb (101075981), aldoca (101077944).
D-Glyceraldehyde 3-phosphate <=> Glycerone phosphate (R01015, EC 5.3.1.1). Catalysed by triosephosphate isomerase (TIM): 101068825, 115246463.
D-Glyceraldehyde 3-phosphate <=> 3-Phospho-D-glyceroyl phosphate. D-Glyceraldehyde 3-phosphate + Orthophosphate + NAD+ <=> 3-Phospho-D-glyceroyl phosphate + NADH + H+ (R01061, EC 1.2.1.12). Catalysed by glyceraldehyde 3-phosphate dehydrogenase (phosphorylating): gapdh (101067242), gapdh (115250382); glyceraldehyde-3-phosphate dehydrogenase (phosphorylating), spermatogenic: gapdhs (101077253).
D-Glyceraldehyde 3-phosphate + D-Fructose 6-phosphate <=> D-Erythrose 4-phosphate + D-Xylulose 5-phosphate. D-Fructose 6-phosphate + D-Glyceraldehyde 3-phosphate <=> D-Erythrose 4-phosphate + D-Xylulose 5-phosphate (R01067, EC 2.2.1.1). Catalysed by transketolase: tktb (101069588), tkt (101076168), 101076831.
D-Glyceraldehyde 3-phosphate + Sedoheptulose 7-phosphate <=> D-Xylulose 5-phosphate + D-Ribose 5-phosphate. Sedoheptulose 7-phosphate + D-Glyceraldehyde 3-phosphate <=> D-Ribose 5-phosphate + D-Xylulose 5-phosphate (R01641, EC 2.2.1.1). Catalysed by transketolase: tktb, tkt, 101076831.
D-Ribose 5-phosphate <=> 5-Phospho-alpha-D-ribose 1-diphosphate. ATP + D-Ribose 5-phosphate <=> AMP + 5-Phospho-alpha-D-ribose 1-diphosphate (R01049, EC 2.7.6.1). Catalysed by ribose-phosphate pyrophosphokinase: 101066493, prps1b (101076743).
D-Ribose 5-phosphate <=> D-Ribulose 5-phosphate (R01056, EC 5.3.1.6). Catalysed by ribose 5-phosphate isomerase A: rpia (101069101).
D-Glyceraldehyde 3-phosphate + Sedoheptulose 7-phosphate <=> D-Erythrose 4-phosphate + D-Fructose 6-phosphate. Sedoheptulose 7-phosphate + D-Glyceraldehyde 3-phosphate <=> D-Erythrose 4-phosphate + D-Fructose 6-phosphate (R08575, EC 2.2.1.2). Catalysed by transaldolase: taldo1 (101073155).
D-Fructose 6-phosphate <=> D-Fructose 1,6-bisphosphate. D-Fructose 1,6-bisphosphate + H2O <=> D-Fructose 6-phosphate + Orthophosphate (R00762, EC 3.1.3.11). Catalysed by fructose-1,6-bisphosphatase I: 101069203, fbp1a (101079099), fbp2 (101079325).
L-2-Aminoadipate <=> 2-Oxoadipate. L-2-Aminoadipate + 2-Oxoglutarate <=> 2-Oxoadipate + L-Glutamate (R01939, EC 2.6.1.39). Catalysed by kynurenine/2-aminoadipate aminotransferase: aadat (101078353).
2-Oxoadipate <=> Glutaryl-CoA. 2-Oxoadipate + CoA + NAD+ <=> Glutaryl-CoA + CO2 + NADH + H+ (R01933, EC 1.2.1.-). Catalysed by dihydrolipoyl dehydrogenase: dld; 2-oxoglutarate dehydrogenase E2 component (dihydrolipoamide succinyltransferase): dlst, 101067946; 2-oxoadipate dehydrogenase E1 component: dhtkd1 (101070517).
Glutaryl-CoA <=> Crotonoyl-CoA. Glutaryl-CoA + Electron-transferring flavoprotein <=> Crotonoyl-CoA + Reduced electron-transferring flavoprotein + CO2 (R02488, EC 1.3.8.6). Catalysed by glutaryl-CoA dehydrogenase: gcdha (101066216).
